One subsystem of AGORA2 Escherichia coli SE15, a genome-scale metabolic model of Escherichia coli SE15, version 2.01: 20 reactions and 22 genes.

1. Methyltransferase, EC 2.1.1.-
   5 Methyltetrahydropteroyltri L glutamate + S-Adenosyl-L-homocysteine + H+ <-> S-Adenosyl-L-methionine + Tetrahydropteroyltri L glutamate  (cytosol)
   Genes: ECSF_RS19500

2. S-adenosylhomocysteine nucleosidase reversible, EC 3.2.2.9
   S-Adenosyl-L-homocysteine + H2O <-> Adenine + S-Ribosyl-L-homocysteine  (cytosol)
   Genes: ECSF_RS00905 and ECSF_RS00905

3. S-ribosylhomocysteine cleavage enzyme, EC 4.4.1.21
   S-Ribosyl-L-homocysteine -> 4,5-dihydroxy-2,3-pentanedione + L-homocysteine  (cytosol)
   Genes: ECSF_RS13270

4. Cystathionine Beta-Synthase, EC 4.2.1.22
   L-homocysteine + L-serine -> L-cystathionine + H2O  (cytosol)
   Genes: 431946.3.2381_5.peg or 431946.3.2387_7.peg

5. cystathionine b-lyase, EC 4.4.1.8
   L-cystathionine + H2O -> L-homocysteine + Ammonium + Pyruvate  (cytosol)
   Genes: 431946.3.2966_18.peg

6. Methionine Synthase, EC 2.1.1.13
   5-Methyltetrahydrofolate + L-homocysteine -> H+ + L-methionine + 5,6,7,8-Tetrahydrofolate  (cytosol)
   Genes: 431946.3.4027.peg

7. Methionine Adenosyltransferase, EC 2.5.1.6
   ATP + H2O + L-methionine -> S-Adenosyl-L-methionine + phosphate + Diphosphate  (cytosol)
   Genes: ECSF_RS14640

8. L-methionine-S-oxide reductase, reversible, EC 1.8.4.13, 1.8.4.14
   L-Methionine Sulfoxide + Reduced thioredoxin <-> H2O + L-methionine + Oxidized thioredoxin  (cytosol)
   Genes: ECSF_RS21870

9. cysteine synthase (Thiosulfate), EC 2.5.1.47
   O-Acetyl-L-serine + Reduced thioredoxin + thiosulfate(2-) <-> Acetate + L-cysteine + H+ + Sulfite + Oxidized thioredoxin  (cytosol)
   Genes: ECSF_RS12180

10. Cysteine Desulfhydrase, EC 4.4.1.1
   L-cysteine + H2O -> Hydrogen sulfide + Ammonium + Pyruvate  (cytosol)
   Genes: ECSF_RS15135

11. cysteine synthase, EC 2.5.1.47
   O-Acetyl-L-serine + Hydrogen sulfide -> Acetate + L-cysteine + H+  (cytosol)
   Genes: 431946.3.2381_5.peg or 431946.3.2387_7.peg

12. O-Acetyl-L-homoserine succinate-lyase (adding cysteine), EC 2.5.1.48
   O-Acetyl-L-homoserine + L-cysteine -> Acetate + L-cystathionine + H+  (cytosol)
   Genes: 431946.3.3954.peg

13. O-succinylhomoserine lyase reversible, EC 4.2.99.9
   L-cysteine + O-Succinyl-L-homoserine <-> L-cystathionine + H+ + Succinate  (cytosol)
   Genes: ECSF_RS20200

14. O-succinylhomoserine lyase (elimination), reversible, EC 4.2.99.9
   H2O + O-Succinyl-L-homoserine <-> 2-Oxobutanoate + H+ + Ammonium + Succinate  (cytosol)
   Genes: ECSF_RS20200

15. 5 methyltetrahydropteroyltriglutamate homocysteine S methyltransferase, EC 2.1.1.14
   5 Methyltetrahydropteroyltri L glutamate + L-homocysteine -> L-methionine + Tetrahydropteroyltri L glutamate  (cytosol)
   Genes: 431946.3.3816_18.peg

16. homoserine O-succinyltransferase, EC 2.3.1.46
   L-homoserine + Succinyl-CoA -> CoA + O-Succinyl-L-homoserine  (cytosol)
   Genes: 431946.3.4022.peg

17. RE3009C
   Phosphoadenosine phosphosulfate + Reduced thioredoxin -> 2 H+ + adenosine 3,5-bismonophosphate(4-) + Sulfite + Oxidized thioredoxin  (cytosol)
   Genes: unknown gene and ECSF_RS13645

18. Serine acetyltransferase (EC 2.3.1.30)
   Acetyl-CoA + L-serine -> O-Acetyl-L-serine + CoA  (cytosol)
   Genes: 431946.3.321_4.peg or 431946.3.3590_1.peg

19. 2-keto-4-methylthiobutyrate transamination, EC 2.6.1.5, 2.6.1.57
   2-keto-4-methylthiobutyrate + L-glutamate -> 2-Oxoglutarate + L-methionine  (cytosol)
   Genes: ECSF_RS02820

20. L-Serine Ammonia-Lyase Ec:4.3.1.17
   L-serine -> Ammonium + Pyruvate  (cytosol)
   Genes: (ECSF_RS13840 or ECSF_RS15740 or ECSF_RS08860) and (ECSF_RS13840 or ECSF_RS15740 or ECSF_RS08860)

Genes: ECSF_RS19500, ECSF_RS00905, ECSF_RS15135, 431946.3.2381_5.peg, 431946.3.2387_7.peg, ECSF_RS12180, 431946.3.2966_18.peg, 431946.3.4022.peg, ECSF_RS14640, 431946.3.3954.peg, 431946.3.4027.peg, ECSF_RS21870, 431946.3.3816_18.peg, ECSF_RS13645, ECSF_RS13270, 431946.3.321_4.peg, 431946.3.3590_1.peg, ECSF_RS20200, ECSF_RS02820, ECSF_RS13840, ECSF_RS15740, ECSF_RS08860

Subsystem: Methionine and cysteine metabolism